Generated by homology with MetaCyc database (JunGeng/Microbiota-D3): inosine-5'-phosphate biosynthesis II
Organism: Streptococcus constellatus subsp. constellatus
5 reactions and 4 genes.

1. inosine monophosphate cyclohydrolase;IMP cyclohydrolase, EC 3.5.4.10
   IMP + H2O <-> 5-formamido-1-(5-phospho-D-ribosyl)-imidazole-4-carboxamide  (system)
   Genes: purH
   Rhea 18448; KEGG R01127

2. phosphoribosylaminoimidazolecarboxamide formyltransferase;AICAR transformylase;aminoimidazole carboxamide ribonucleotide formyltransferase, EC 2.1.2.3
   5-amino-1-(5-phospho-D-ribosyl)imidazole-4-carboxamide + FORMYL-THF-GLU-N <-> 5-formamido-1-(5-phospho-D-ribosyl)-imidazole-4-carboxamide + H4PteGlun  (system)
   Genes: purH
   Rhea 22195; KEGG R04560

3. phosphoribosylaminoimidazole carboxylase, EC 4.1.1.21
   5-amino-1-(5-phospho-D-ribosyl)imidazole-4-carboxylate + 2 H+ <-> 5-amino-1-(5-phospho-beta-D-ribosyl)imidazole + CO2  (system)
   Genes: purK
   Rhea 10794; KEGG R04209

4. phosphoribosylaminoimidazole-succinocarboxamide synthase;phosphoribosylamidoimidazole-succinocarboxamide synthetase, EC 6.3.2.6
   ATP + L-aspartate + 5-amino-1-(5-phospho-D-ribosyl)imidazole-4-carboxylate -> ADP + 5'-phosphoribosyl-4-(N-succinocarboxamide)-5-aminoimidazole + H+ + phosphate  (system)
   Genes: purC
   Rhea 22628; KEGG R04591

5. adenylosuccinate lyase;SAICAR lyase;5'-phosphoribosyl-4-(N-succinocarboxamide)-5-aminoimidazole lyase, EC 4.3.2.2
   5'-phosphoribosyl-4-(N-succinocarboxamide)-5-aminoimidazole <-> 5-amino-1-(5-phospho-D-ribosyl)imidazole-4-carboxamide + fumarate  (system)
   Genes: purB
   Rhea 23923; KEGG R04559